Lysine biosynthesis in Frateuria aurantia DSM 6220
Subsystem of KBase model GCF_000242255.2, a genome-scale metabolic model of Frateuria aurantia DSM 6220. It holds 8 reactions and 5 genes.
The model file names no subsystems; reactions are grouped by the subsystem or pathway that their identifiers have in BiGG, VMH, KEGG or MetaCyc, so a group may be only a fragment of its pathway.

reaction | equation | compartment | EC | gene rule | PMID
rxn03012 | L-2-Amino-6-oxopimelate => H2O + H+ + tetrahydrodipicolinate | cytosol | 3.5.99.- | - | -
Succinyl-CoA:2,3,4,5-tetrahydropyridine-2,6-dicarboxylate N-succinyltransferase | CoA + N-Succinyl-L-2-amino-6-oxopimelate => H2O + Succinyl-CoA + tetrahydrodipicolinate | cytosol | 2.3.1.117 | FRAAU_RS03585 | -
N-Succinyl-LL-2,6-diaminoheptanedioate amidohydrolase | H2O + N-Succinyl-L-2,6-diaminopimelate <=> Succinate + LL-2,6-Diaminopimelate | cytosol | 3.5.1.18 | FRAAU_RS03600 | -
LL-2,6-Diaminoheptanedioate 2-epimerase | LL-2,6-Diaminopimelate <=> meso-2,6-Diaminopimelate | cytosol | 5.1.1.7 | FRAAU_RS01610 | -
UDP-N-acetylmuramoyl-L-alanyl-D-glutamate:(L)-meso-2,6-diaminoheptanedioate gamma-ligase (ADP-forming) | ATP + meso-2,6-Diaminopimelate + UDP-N-acetylmuramoyl-L-alanyl-D-glutamate => ADP + Phosphate + H+ + UDP-N-acetylmuramoyl-L-alanyl-D-gamma-glutamyl-meso-2-6-diaminopimelate | cytosol | 6.3.2.13 | FRAAU_RS01810 | -
UDP-N-acetylmuramoyl-L-alanyl-D-glutamyl-meso-2,6-diaminoheptanedioate:D-alanyl-D-alanine ligase(ADP-forming) | ATP + Ala-Ala + UDP-N-acetylmuramoyl-L-alanyl-D-gamma-glutamyl-meso-2-6-diaminopimelate => ADP + Phosphate + H+ + UDP-N-acetylmuramoyl-L-alanyl-D-glutamyl-6-carboxy-L-lysyl-D-alanyl- D-alanine | cytosol | 6.3.2.10, 6.3.2.15 | - | -
meso-2,6-diaminoheptanedioate carboxy-lyase (L-lysine-forming) | H+ + meso-2,6-Diaminopimelate => CO2 + L-Lysine | cytosol | 4.1.1.20 | FRAAU_RS13650 | -
2,3,4,5-Tetrahydrodipicolinate:NADP+ oxidoreductase | NADPH + H+ + Dihydrodipicolinate => NADP + tetrahydrodipicolinate | cytosol | 1.3.1.26 | - | -